Microbial metabolism in diverse environments - Serratia sp. HRI (part 1 of 2)
KEGG pathway serh01120
Organism: Serratia sp. HRI (Prokaryotes > Bacteria > Enterobacteria > Serratia)
The steps and any description are KEGG's general ones. This genome's genes are matched to them by orthology.
Only part of this genome's gene assignments is listed here.
Class: Pathway map

[Pentose phosphate pathway (Pentose phosphate cycle) (module M00004, complete in this genome)]
Step 1: beta-D-Glucose 6-phosphate <=> D-Glucono-1,5-lactone 6-phosphate. beta-D-Glucose 6-phosphate + NADP+ <=> D-Glucono-1,5-lactone 6-phosphate + NADPH + H+ (R02736, EC 1.1.1.363, 1.1.1.49). Catalysed by glucose-6-phosphate 1-dehydrogenase: zwf (GF111_24360). Alternatively: beta-D-Glucose 6-phosphate + NAD+ <=> D-Glucono-1,5-lactone 6-phosphate + NADH + H+ (R10907, EC 1.1.1.363). Catalysed by glucose-6-phosphate 1-dehydrogenase: zwf.
Step 2: D-Glucono-1,5-lactone 6-phosphate <=> 6-Phospho-D-gluconate. D-Glucono-1,5-lactone 6-phosphate + H2O <=> 6-Phospho-D-gluconate (R02035, EC 3.1.1.31). Catalysed by 6-phosphogluconolactonase: pgl (GF111_06125), GF111_15740, GF111_20200.
Step 3: 6-Phospho-D-gluconate <=> D-Ribulose 5-phosphate. 6-Phospho-D-gluconate + NADP+ <=> D-Ribulose 5-phosphate + CO2 + NADPH + H+ (R01528, EC 1.1.1.44). Catalysed by 6-phosphogluconate dehydrogenase: gndA (GF111_04520). Alternatively: 6-Phospho-D-gluconate + NAD+ <=> D-Ribulose 5-phosphate + CO2 + NADH + H+ (R10221, EC 1.1.1.343). Catalysed by 6-phosphogluconate dehydrogenase: gndA.
Step 4: D-Ribulose 5-phosphate <=> D-Xylulose 5-phosphate (R01529, EC 5.1.3.1). Catalysed by ribulose-phosphate 3-epimerase: rpe (GF111_14485).
Step 5: From the product of step 3: D-Ribulose 5-phosphate <=> D-Ribose 5-phosphate. D-Ribose 5-phosphate <=> D-Ribulose 5-phosphate (R01056, EC 5.3.1.6). Catalysed by ribose 5-phosphate isomerase A: rpiA (GF111_17205).
Step 6: D-Ribose 5-phosphate + D-Xylulose 5-phosphate <=> Sedoheptulose 7-phosphate + D-Glyceraldehyde 3-phosphate. Sedoheptulose 7-phosphate + D-Glyceraldehyde 3-phosphate <=> D-Ribose 5-phosphate + D-Xylulose 5-phosphate (R01641, EC 2.2.1.1). Catalysed by transketolase: tkt (GF111_17060), tkt (GF111_19640), GF111_20565, GF111_20570.
Step 7: Sedoheptulose 7-phosphate + D-Glyceraldehyde 3-phosphate <=> D-Erythrose 4-phosphate + D-Fructose 6-phosphate (R08575, EC 2.2.1.2). Catalysed by transaldolase: tal (GF111_09615), tal (GF111_19645).
Step 8: D-Erythrose 4-phosphate + D-Xylulose 5-phosphate <=> D-Fructose 6-phosphate + D-Glyceraldehyde 3-phosphate. D-Fructose 6-phosphate + D-Glyceraldehyde 3-phosphate <=> D-Erythrose 4-phosphate + D-Xylulose 5-phosphate (R01067, EC 2.2.1.1). Catalysed by transketolase: tkt, GF111_20565, GF111_20570.
Step 9: D-Fructose 6-phosphate <=> alpha-D-Glucose 6-phosphate. alpha-D-Glucose 6-phosphate <=> D-Fructose 6-phosphate (R13199, EC 5.3.1.9). Catalysed by glucose-6-phosphate isomerase: pgi (GF111_15105).
Step 10: alpha-D-Glucose 6-phosphate <=> beta-D-Glucose 6-phosphate (R02739, EC 5.1.3.15, 5.3.1.9). Catalysed by glucose-6-phosphate 1-epimerase: GF111_24560; glucose-6-phosphate isomerase: pgi.

[Phenylacetate degradation, phenylaxetate => acetyl-CoA/succinyl-CoA (module M00878, complete in this genome)]
Step 1: Phenylacetic acid <=> Phenylacetyl-CoA. ATP + Phenylacetic acid + CoA <=> AMP + Diphosphate + Phenylacetyl-CoA (R02539, EC 6.2.1.30). Catalysed by phenylacetate-CoA ligase: paaF (GF111_22465).
Step 2: Phenylacetyl-CoA <=> 2-(1,2-Epoxy-1,2-dihydrophenyl)acetyl-CoA. Phenylacetyl-CoA + Oxygen + NADPH + H+ <=> 2-(1,2-Epoxy-1,2-dihydrophenyl)acetyl-CoA + H2O + NADP+ (R09838, EC 1.14.13.149). Catalysed by ring-1,2-phenylacetyl-CoA epoxidase subunit PaaA: paaA (GF111_22515); ring-1,2-phenylacetyl-CoA epoxidase subunit PaaB: paaB (GF111_22510); ring-1,2-phenylacetyl-CoA epoxidase subunit PaaC: paaC (GF111_22505); ring-1,2-phenylacetyl-CoA epoxidase subunit PaaD: paaJ (GF111_22500); ring-1,2-phenylacetyl-CoA epoxidase subunit PaaE: paaK (GF111_22495).
Step 3: 2-(1,2-Epoxy-1,2-dihydrophenyl)acetyl-CoA <=> 2-Oxepin-2(3H)-ylideneacetyl-CoA (R09837, EC 5.3.3.18). Catalysed by 2-(1,2-epoxy-1,2-dihydrophenyl)acetyl-CoA isomerase: paaG (GF111_22485).
Step 4: 2-Oxepin-2(3H)-ylideneacetyl-CoA <=> 3-Oxo-5,6-dehydrosuberyl-CoA semialdehyde. 2-Oxepin-2(3H)-ylideneacetyl-CoA + H2O <=> 3-Oxo-5,6-dehydrosuberyl-CoA semialdehyde (R09836, EC 3.3.2.12). Catalysed by oxepin-CoA hydrolase / 3-oxo-5,6-dehydrosuberyl-CoA semialdehyde dehydrogenase: paaZ (GF111_22520).
Step 5: 3-Oxo-5,6-dehydrosuberyl-CoA semialdehyde <=> 3-Oxo-5,6-dehydrosuberyl-CoA. 3-Oxo-5,6-dehydrosuberyl-CoA semialdehyde + NADP+ + H2O <=> 3-Oxo-5,6-dehydrosuberyl-CoA + NADPH + H+ (R09820, EC 1.2.1.91). Catalysed by oxepin-CoA hydrolase / 3-oxo-5,6-dehydrosuberyl-CoA semialdehyde dehydrogenase: paaZ.
Step 6: 3-Oxo-5,6-dehydrosuberyl-CoA <=> 5-Carboxy-2-pentenoyl-CoA. 3-Oxo-5,6-dehydrosuberyl-CoA + CoA <=> 5-Carboxy-2-pentenoyl-CoA + Acetyl-CoA (R09839, EC 2.3.1.223). Catalysed by 3-oxo-5,6-didehydrosuberyl-CoA/3-oxoadipyl-CoA thiolase: pcaF (GF111_22470); 2-(1,2-epoxy-1,2-dihydrophenyl)acetyl-CoA isomerase: paaG.
Step 7: 5-Carboxy-2-pentenoyl-CoA <=> (3S)-3-Hydroxyadipyl-CoA. 5-Carboxy-2-pentenoyl-CoA + H2O <=> (3S)-3-Hydroxyadipyl-CoA (R06942, EC 4.2.1.17). Catalysed by enoyl-CoA hydratase: GF111_22490; 3-hydroxyacyl-CoA dehydrogenase / enoyl-CoA hydratase / 3-hydroxybutyryl-CoA epimerase: fadJ (GF111_20280); 3-hydroxyacyl-CoA dehydrogenase / enoyl-CoA hydratase / 3-hydroxybutyryl-CoA epimerase / enoyl-CoA isomerase: fadB (GF111_11675).
Step 8: (3S)-3-Hydroxyadipyl-CoA <=> 3-Oxoadipyl-CoA. (3S)-3-Hydroxyadipyl-CoA + NAD+ <=> 3-Oxoadipyl-CoA + NADH + H+ (R06941, EC 1.1.1.157, 1.1.1.35). Catalysed by 3-hydroxybutyryl-CoA dehydrogenase: GF111_03425, GF111_10145, GF111_22480; 3-hydroxyacyl-CoA dehydrogenase / enoyl-CoA hydratase / 3-hydroxybutyryl-CoA epimerase: fadJ; 3-hydroxyacyl-CoA dehydrogenase / enoyl-CoA hydratase / 3-hydroxybutyryl-CoA epimerase / enoyl-CoA isomerase: fadB.
Step 9: 3-Oxoadipyl-CoA <=> Succinyl-CoA. Succinyl-CoA + Acetyl-CoA <=> CoA + 3-Oxoadipyl-CoA (R00829, EC 2.3.1.16, 2.3.1.174). Catalysed by acetyl-CoA acyltransferase: fadA (GF111_11680), fadI (GF111_20275); 3-oxo-5,6-didehydrosuberyl-CoA/3-oxoadipyl-CoA thiolase: pcaF.

[Nicotinate degradation, nicotinate => fumarate (module M00622, complete in this genome)]
Step 1: Nicotinate <=> 6-Hydroxynicotinate. Nicotinate + H2O + 2 Ferricytochrome <=> 6-Hydroxynicotinate + 2 Ferrocytochrome + 2 H+ (R09473, EC 1.17.2.1). Catalysed by nicotinate dehydrogenase subunit A: GF111_00755; nicotinate dehydrogenase subunit B: GF111_00750.
Step 2: 6-Hydroxynicotinate <=> 2,5-Dihydroxypyridine. 6-Hydroxynicotinate + NADH + Oxygen + H+ <=> 2,5-Dihydroxypyridine + NAD+ + CO2 + H2O (R08764, EC 1.14.13.114). Catalysed by 6-hydroxynicotinate 3-monooxygenase: GF111_00770.
Step 3: 2,5-Dihydroxypyridine <=> N-Formylmaleamic acid. 2,5-Dihydroxypyridine + Oxygen <=> N-Formylmaleamic acid (R09125, EC 1.13.11.9). Catalysed by 2,5-dihydroxypyridine 5,6-dioxygenase: GF111_00765.
Step 4: N-Formylmaleamic acid <=> Maleamate. N-Formylmaleamic acid + H2O <=> Maleamate + Formate (R09126, EC 3.5.1.106). Catalysed by N-formylmaleamate deformylase: GF111_00775.
Step 5: Maleamate <=> Maleic acid. Maleic acid + Ammonia <=> Maleamate + H2O (R03540, EC 3.5.1.107). Catalysed by maleamate amidohydrolase: GF111_00785.
Step 6: Maleic acid <=> Fumarate (R01087, EC 5.2.1.1). Catalysed by maleate isomerase: GF111_00780.

[Methylcitrate cycle (module M00982, complete in this genome)]
Step 1: Oxaloacetate + Propanoyl-CoA <=> 2-Methylcitrate. 2-Methylcitrate + CoA <=> Propanoyl-CoA + Oxaloacetate + H2O (R00931, EC 2.3.3.5). Catalysed by 2-methylcitrate synthase: prpC (GF111_05275).
Step 2: 2-Methylcitrate <=> 2-Methyl-trans-aconitate. Reaction R11263.
Step 3: 2-Methyl-trans-aconitate <=> (Z)-But-2-ene-1,2,3-tricarboxylate. Reaction R11264.
* Alternative to steps 2-3: 2-Methylcitrate <=> (Z)-But-2-ene-1,2,3-tricarboxylate. 2-Methylcitrate <=> (Z)-But-2-ene-1,2,3-tricarboxylate + H2O (R04424, EC 4.2.1.79). Catalysed by 2-methylcitrate dehydratase: GF111_05270.
Step 4: (Z)-But-2-ene-1,2,3-tricarboxylate <=> (2S,3R)-3-Hydroxybutane-1,2,3-tricarboxylate. (2S,3R)-3-Hydroxybutane-1,2,3-tricarboxylate <=> (Z)-But-2-ene-1,2,3-tricarboxylate + H2O (R04425, EC 4.2.1.99). Catalysed by aconitate hydratase 2 / 2-methylisocitrate dehydratase: acnB (GF111_16755); aconitate hydratase A / 2-methylisocitrate dehydratase: acnA (GF111_24945).
Step 5: (2S,3R)-3-Hydroxybutane-1,2,3-tricarboxylate <=> Succinate. (2S,3R)-3-Hydroxybutane-1,2,3-tricarboxylate <=> Pyruvate + Succinate (R00409, EC 4.1.3.30). Catalysed by isocitrate/methylisocitrate lyase: aceA (GF111_15005); methylisocitrate lyase: prpB (GF111_05280).
Step 6: Succinate <=> Fumarate. Quinone + Succinate <=> Hydroquinone + Fumarate (R02164, EC 1.3.5.1). Catalysed by succinate dehydrogenase flavoprotein subunit: sdhA (GF111_06380); succinate dehydrogenase iron-sulfur subunit: GF111_06375; succinate dehydrogenase cytochrome b subunit: sdhC (GF111_06390); succinate dehydrogenase membrane anchor subunit: sdhD (GF111_06385); succinate dehydrogenase flavoprotein subunit: frdA (GF111_11210); succinate dehydrogenase iron-sulfur subunit: GF111_11215; succinate dehydrogenase subunit C: frdC (GF111_11220); succinate dehydrogenase subunit D: frdD (GF111_11225).
Step 7: Fumarate <=> (S)-Malate. (S)-Malate <=> Fumarate + H2O (R01082, EC 4.2.1.2). Catalysed by fumarate hydratase, class I: GF111_16690; fumarate hydratase, class II: fumC (GF111_00940).
Step 8: (S)-Malate <=> Oxaloacetate. (S)-Malate + NAD+ <=> Oxaloacetate + NADH + H+ (R00342, EC 1.1.1.37). Catalysed by malate dehydrogenase: mdh (GF111_10925). Alternatively: (S)-Malate + Quinone <=> Oxaloacetate + Hydroquinone (R00361, EC 1.1.5.4). Catalysed by malate dehydrogenase (quinone): GF111_04955.

[Homoprotocatechuate degradation, homoprotocatechuate => 2-oxohept-3-enedioate (module M00533, complete in this genome)]
Step 1: 3,4-Dihydroxyphenylacetate <=> 2-Hydroxy-5-carboxymethylmuconate semialdehyde. 3,4-Dihydroxyphenylacetate + Oxygen <=> 2-Hydroxy-5-carboxymethylmuconate semialdehyde (R03303, EC 1.13.11.15). Catalysed by 3,4-dihydroxyphenylacetate 2,3-dioxygenase: hpaD (GF111_09955).
Step 2: 2-Hydroxy-5-carboxymethylmuconate semialdehyde <=> 5-Carboxymethyl-2-hydroxymuconate. 2-Hydroxy-5-carboxymethylmuconate semialdehyde + NAD+ + H2O <=> 5-Carboxymethyl-2-hydroxymuconate + NADH + H+ (R04418, EC 1.2.1.60). Catalysed by 5-carboxymethyl-2-hydroxymuconic-semialdehyde dehydrogenase: hpaE (GF111_09960).
Step 3: 5-Carboxymethyl-2-hydroxymuconate <=> 5-Carboxy-2-oxohept-3-enedioate (R04379, EC 5.3.3.10). Catalysed by 5-carboxymethyl-2-hydroxymuconate isomerase: GF111_09950.
Step 4: 5-Carboxy-2-oxohept-3-enedioate <=> 2-Hydroxyhepta-2,4-dienedioate. 5-Carboxy-2-oxohept-3-enedioate <=> 2-Hydroxyhepta-2,4-dienedioate + CO2 (R04380, EC 4.1.1.68). Catalysed by 5-oxopent-3-ene-1,2,5-tricarboxylate decarboxylase / 2-hydroxyhepta-2,4-diene-1,7-dioate isomerase: GF111_09965, GF111_09970.
Step 5: 2-Hydroxyhepta-2,4-dienedioate <=> 2-Oxohept-3-enedioate. 2-Oxohept-3-enedioate <=> 2-Hydroxyhepta-2,4-dienedioate (R04134, EC 5.3.3.-). Catalysed by 5-oxopent-3-ene-1,2,5-tricarboxylate decarboxylase / 2-hydroxyhepta-2,4-diene-1,7-dioate isomerase: GF111_09965, GF111_09970.

[Ascorbate degradation, ascorbate => D-xylulose-5P (module M00550, complete in this genome)]
Step 1: Ascorbate <=> L-Ascorbate 6-phosphate. Protein N(pi)-phospho-L-histidine + Ascorbate <=> Protein histidine + L-Ascorbate 6-phosphate (R07671, EC 2.7.1.194). Catalysed by ascorbate PTS system EIIA or EIIAB component: ulaC (GF111_14285), GF111_20550; ascorbate PTS system EIIB component: ulaB (GF111_14280), GF111_20555.
Step 2: L-Ascorbate 6-phosphate <=> 3-Dehydro-L-gulonate 6-phosphate. L-Ascorbate 6-phosphate + H2O <=> 3-Dehydro-L-gulonate 6-phosphate (R07677, EC 3.1.1.-). Catalysed by L-ascorbate 6-phosphate lactonase: ulaG (GF111_14270).
Step 3: 3-Dehydro-L-gulonate 6-phosphate <=> L-Xylulose 5-phosphate. 3-Dehydro-L-gulonate 6-phosphate + H+ <=> L-Xylulose 5-phosphate + CO2 (R07125, EC 4.1.1.85). Catalysed by 3-dehydro-L-gulonate-6-phosphate decarboxylase: GF111_14290.
Step 4: L-Xylulose 5-phosphate <=> L-Ribulose 5-phosphate. L-Ribulose 5-phosphate <=> L-Xylulose 5-phosphate (R03244, EC 5.1.3.22). Catalysed by L-ribulose-5-phosphate 3-epimerase: GF111_14295, GF111_21490.
Step 5: L-Ribulose 5-phosphate <=> D-Xylulose 5-phosphate (R05850, EC 5.1.3.4). Catalysed by L-ribulose-5-phosphate 4-epimerase: GF111_14300, araD (GF111_21495).

[Entner-Doudoroff pathway, glucose-6P => glyceraldehyde-3P + pyruvate (module M00008, complete in this genome)]
Step 1: beta-D-Glucose 6-phosphate <=> D-Glucono-1,5-lactone 6-phosphate. Reaction R02736 (zwf), as in step 1 of module M00004.
Step 2: D-Glucono-1,5-lactone 6-phosphate <=> 6-Phospho-D-gluconate. Reaction R02035 (pgl, GF111_15740, GF111_20200), as in step 2 of module M00004.
Step 3: 6-Phospho-D-gluconate <=> 2-Dehydro-3-deoxy-6-phospho-D-gluconate. 6-Phospho-D-gluconate <=> 2-Dehydro-3-deoxy-6-phospho-D-gluconate + H2O (R02036, EC 4.2.1.12). Catalysed by phosphogluconate dehydratase: edd (GF111_15020).
Step 4: 2-Dehydro-3-deoxy-6-phospho-D-gluconate <=> D-Glyceraldehyde 3-phosphate + Pyruvate (R05605, EC 4.1.2.14). Catalysed by 2-dehydro-3-deoxyphosphogluconate aldolase / (4S)-4-hydroxy-2-oxoglutarate aldolase: GF111_15015, GF111_24365.

[Assimilatory sulfate reduction, sulfate => H2S (module M00176, complete in this genome)]
Step 1: Sulfate <=> Adenylyl sulfate. ATP + Sulfate <=> Diphosphate + Adenylyl sulfate (R00529, EC 2.7.7.4). Catalysed by sulfate adenylyltransferase subunit 1: cysN (GF111_08980); sulfate adenylyltransferase subunit 2: cysD (GF111_08985).
Step 2: Adenylyl sulfate <=> 3'-Phosphoadenylyl sulfate. ATP + Adenylyl sulfate <=> ADP + 3'-Phosphoadenylyl sulfate (R00509, EC 2.7.1.25). Catalysed by adenylylsulfate kinase: cysC (GF111_08975).
Step 3: 3'-Phosphoadenylyl sulfate <=> Sulfite. Thioredoxin + 3'-Phosphoadenylyl sulfate <=> Thioredoxin disulfide + Sulfite + Adenosine 3',5'-bisphosphate (R02021, EC 1.8.4.8). Catalysed by phosphoadenosine phosphosulfate reductase: GF111_09000.
Step 4: Sulfite <=> Hydrogen sulfide. Hydrogen sulfide + 3 NADP+ + 3 H2O <=> Sulfite + 3 NADPH + 3 H+ (R00858, EC 1.8.1.2). Catalysed by sulfite reductase (NADPH) flavoprotein alpha-component: cysJ (GF111_09010); sulfite reductase (NADPH) hemoprotein beta-component: cysI (GF111_09005).

[Dissimilatory nitrate reduction, nitrate => ammonia (module M00530, complete in this genome)]
Step 1: Nitrate <=> Nitrite. Nitrite + Acceptor + H2O <=> Nitrate + Reduced acceptor (R00798, EC 1.7.99.-). Catalysed by nitrate reductase / nitrite oxidoreductase, alpha subunit: GF111_23815; nitrate reductase / nitrite oxidoreductase, beta subunit: narH (GF111_23820); nitrate reductase gamma subunit: narI (GF111_23830). Alternatively: Nitrate + Hydroquinone <=> Nitrite + Quinone + H2O (R09497, EC 1.7.5.1). Catalysed by nitrate reductase / nitrite oxidoreductase, alpha subunit: GF111_23815; nitrate reductase / nitrite oxidoreductase, beta subunit: narH; nitrate reductase gamma subunit: narI.
Step 2: Nitrite <=> Ammonia. Ammonia + 3 NAD+ + 2 H2O <=> Nitrite + 3 NADH + 3 H+ (R00787, EC 1.7.1.15). Catalysed by nitrite reductase (NADH) large subunit: nirB (GF111_14515); nitrite reductase (NADH) small subunit: nirD (GF111_14510).

[Phosphate acetyltransferase-acetate kinase pathway, acetyl-CoA => acetate (module M00579, complete in this genome)]
Step 1: Acetyl-CoA <=> Acetyl phosphate. Acetyl-CoA + Orthophosphate <=> CoA + Acetyl phosphate (R00230, EC 2.3.1.8). Catalysed by phosphate acetyltransferase: pta (GF111_20585).
Step 2: Acetyl phosphate <=> Acetate. ATP + Acetate <=> ADP + Acetyl phosphate (R00315, EC 2.7.2.1). Catalysed by acetate kinase: ackA (GF111_20590).

[Reductive pentose phosphate cycle (Calvin cycle) (module M00165, partly present)]
Step 1: CO2 + D-Ribulose 1,5-bisphosphate <=> 3-Phospho-D-glycerate. Reaction R00024.
Step 2: 3-Phospho-D-glycerate <=> 3-Phospho-D-glyceroyl phosphate. ATP + 3-Phospho-D-glycerate <=> ADP + 3-Phospho-D-glyceroyl phosphate (R01512, EC 2.7.2.3). Catalysed by phosphoglycerate kinase: pgk (GF111_17145).
Step 3: 3-Phospho-D-glyceroyl phosphate <=> D-Glyceraldehyde 3-phosphate. D-Glyceraldehyde 3-phosphate + Orthophosphate + NAD+ <=> 3-Phospho-D-glyceroyl phosphate + NADH + H+ (R01061, EC 1.2.1.12). Catalysed by glyceraldehyde 3-phosphate dehydrogenase (phosphorylating): gap (GF111_21985), gapA (GF111_24565).
Step 4: D-Glyceraldehyde 3-phosphate <=> Glycerone phosphate (R01015, EC 5.3.1.1). Catalysed by triosephosphate isomerase (TIM): tpiA (GF111_13480).
Step 5: D-Glyceraldehyde 3-phosphate + Glycerone phosphate <=> D-Fructose 1,6-bisphosphate. D-Fructose 1,6-bisphosphate <=> Glycerone phosphate + D-Glyceraldehyde 3-phosphate (R01068, EC 4.1.2.13). Catalysed by fructose-bisphosphate aldolase, class II: fbaA (GF111_17150); fructose-bisphosphate aldolase, class I: fbaB (GF111_19265).
Step 6: D-Fructose 1,6-bisphosphate <=> D-Fructose 6-phosphate. D-Fructose 1,6-bisphosphate + H2O <=> D-Fructose 6-phosphate + Orthophosphate (R00762, EC 3.1.3.11). Catalysed by fructose-1,6-bisphosphatase II: glpX (GF111_13515); fructose-1,6-bisphosphatase I: fbp (GF111_10955).
Step 7: D-Fructose 6-phosphate + D-Glyceraldehyde 3-phosphate <=> D-Erythrose 4-phosphate + D-Xylulose 5-phosphate. Reaction R01067 (tkt, GF111_20565, GF111_20570), as in step 8 of module M00004.
Step 8: D-Erythrose 4-phosphate + Glycerone phosphate <=> Sedoheptulose 1,7-bisphosphate. Sedoheptulose 1,7-bisphosphate <=> Glycerone phosphate + D-Erythrose 4-phosphate (R01829, EC 4.1.2.13). Catalysed by fructose-bisphosphate aldolase, class II: fbaA; fructose-bisphosphate aldolase, class I: fbaB.
Step 9: From the product of step 7: D-Erythrose 4-phosphate + D-Fructose 6-phosphate <=> Sedoheptulose 7-phosphate + D-Glyceraldehyde 3-phosphate. Reaction R08575 (tal), as in step 7 of module M00004.
Step 10: From the product of step 8: Sedoheptulose 1,7-bisphosphate <=> Sedoheptulose 7-phosphate. Reaction R01845.
Step 11: Sedoheptulose 7-phosphate + D-Glyceraldehyde 3-phosphate <=> D-Ribose 5-phosphate + D-Xylulose 5-phosphate. Reaction R01641 (tkt, GF111_20565, GF111_20570), as in step 6 of module M00004.
Step 12: D-Ribose 5-phosphate <=> D-Ribulose 5-phosphate. Reaction R01056 (rpiA), as in step 5 of module M00004.
Step 13: From the product of step 11: D-Xylulose 5-phosphate <=> D-Ribulose 5-phosphate. Reaction R01529 (rpe), as in step 4 of module M00004.
Step 14: D-Ribulose 5-phosphate <=> D-Ribulose 1,5-bisphosphate. ATP + D-Ribulose 5-phosphate <=> ADP + D-Ribulose 1,5-bisphosphate (R01523, EC 2.7.1.19). Catalysed by phosphoribulokinase: GF111_14610.

[Reductive citrate cycle (Arnon-Buchanan cycle) (module M00173, partly present)]
Step 1: Acetyl-CoA <=> Pyruvate. 2 Reduced ferredoxin + Acetyl-CoA + CO2 + 2 H+ <=> 2 Oxidized ferredoxin + Pyruvate + CoA (R01196, EC 1.2.7.1). Catalysed by pyruvate-ferredoxin/flavodoxin oxidoreductase: nifJ (GF111_25535). Alternatively: Pyruvate + CoA + Oxidized flavodoxin <=> Acetyl-CoA + CO2 + Reduced flavodoxin (R10866, EC 1.2.8.1). Catalysed by pyruvate-ferredoxin/flavodoxin oxidoreductase: nifJ.
Step 2: Pyruvate <=> Phosphoenolpyruvate. ATP + Pyruvate + H2O <=> AMP + Phosphoenolpyruvate + Orthophosphate (R00199, EC 2.7.9.2). Catalysed by pyruvate, water dikinase: ppsA (GF111_01405).
Step 3: Phosphoenolpyruvate <=> Oxaloacetate. Orthophosphate + Oxaloacetate <=> H2O + Phosphoenolpyruvate + CO2 (R00345, EC 4.1.1.31). Catalysed by phosphoenolpyruvate carboxylase: ppc (GF111_13595).
Step 4: Oxaloacetate <=> (S)-Malate. Reaction R00342 (mdh), as in step 8 of module M00982.
Step 5: (S)-Malate <=> Fumarate. Reaction R01082 (GF111_16690, fumC), as in step 7 of module M00982.
Step 6: Fumarate <=> Succinate. Reaction R02164 (sdhA, GF111_06375, sdhC, sdhD, frdA, GF111_11215, frdC, frdD), as in step 6 of module M00982.
Step 7: Succinate <=> Succinyl-CoA. ATP + Succinate + CoA <=> ADP + Orthophosphate + Succinyl-CoA (R00405, EC 6.2.1.5). Catalysed by succinyl-CoA synthetase alpha subunit: sucD (GF111_06355); succinyl-CoA synthetase beta subunit: sucC (GF111_06360).
Step 8: Succinyl-CoA <=> 2-Oxoglutarate. Reaction R01197.
Step 9: 2-Oxoglutarate <=> Isocitrate. Isocitrate + NADP+ <=> 2-Oxoglutarate + CO2 + NADPH + H+ (R00267, EC 1.1.1.42). Catalysed by isocitrate dehydrogenase: icd (GF111_02135).
Step 10: Isocitrate <=> cis-Aconitate. Isocitrate <=> cis-Aconitate + H2O (R01900, EC 4.2.1.3). Catalysed by aconitate hydratase 2 / 2-methylisocitrate dehydratase: acnB; aconitate hydratase A / 2-methylisocitrate dehydratase: acnA.
Step 11: cis-Aconitate <=> Citrate. Citrate <=> cis-Aconitate + H2O (R01325, EC 4.2.1.3). Catalysed by aconitate hydratase 2 / 2-methylisocitrate dehydratase: acnB; aconitate hydratase A / 2-methylisocitrate dehydratase: acnA.
Step 12: Citrate <=> (3S)-Citryl-CoA. Reaction R01322.
Step 13: (3S)-Citryl-CoA <=> Oxaloacetate + Acetyl-CoA. Reaction R00354.

[Lysine degradation, bacteria, L-lysine => succinate (module M00956, partly present)]
Step 1: L-Lysine <=> Cadaverine. L-Lysine <=> Cadaverine + CO2 (R00462, EC 4.1.1.18). Catalysed by lysine decarboxylase: GF111_18065, cadA (GF111_18085).
Step 2: Cadaverine <=> 5-Aminopentanal. Reaction R12214.
Step 3: 5-Aminopentanal <=> 5-Aminopentanoate. 5-Aminopentanal + NAD+ + H2O <=> 5-Aminopentanoate + NADH + H+ (R12215, EC 1.2.1.19). Catalysed by aminobutyraldehyde dehydrogenase: GF111_18900, patD (GF111_18925).
Step 4: 5-Aminopentanoate <=> 5-Oxopentanoate. 5-Aminopentanoate + 2-Oxoglutarate <=> 5-Oxopentanoate + L-Glutamate (R02274, EC 2.6.1.48). Catalysed by 4-aminobutyrate aminotransferase / (S)-3-amino-2-methylpropionate transaminase / 5-aminovalerate transaminase: GF111_07215.
Step 5: 5-Oxopentanoate <=> Glutarate. 5-Oxopentanoate + NAD+ + H2O <=> Glutarate + NADH + H+ (R02401, EC 1.2.1.20). Catalysed by succinate-semialdehyde dehydrogenase / glutarate-semialdehyde dehydrogenase: GF111_16090, GF111_17115, gabD (GF111_22400), GF111_25960.
Step 6: Glutarate + 2-Oxoglutarate <=> (S)-2-Hydroxyglutarate + Succinate. Reaction R12216.
Step 7: (S)-2-Hydroxyglutarate <=> 2-Oxoglutarate. (S)-2-Hydroxyglutarate + Quinone <=> 2-Oxoglutarate + Hydroquinone (R12217, EC 1.1.5.13). Catalysed by (S)-2-hydroxyglutarate dehydrogenase: lhgO (GF111_02605).

[Galacturonate degradation, bacteria, galacturonate => pyruvate + glyceraldehyde-3P (module M00631, partly present)]
Step 1: D-Galacturonate <=> D-Tagaturonate (R01983, EC 5.3.1.12). Catalysed by glucuronate isomerase: uxaC (GF111_16030).
Step 2: D-Tagaturonate <=> D-Altronate. Reaction R02555.
Step 3: D-Altronate <=> 2-Dehydro-3-deoxy-D-gluconate. D-Altronate <=> 2-Dehydro-3-deoxy-D-gluconate + H2O (R01540, EC 4.2.1.7). Catalysed by altronate hydrolase: GF111_16035.
Step 4: 2-Dehydro-3-deoxy-D-gluconate <=> 2-Dehydro-3-deoxy-6-phospho-D-gluconate. ATP + 2-Dehydro-3-deoxy-D-gluconate <=> ADP + 2-Dehydro-3-deoxy-6-phospho-D-gluconate (R01541, EC 2.7.1.45). Catalysed by 2-dehydro-3-deoxygluconokinase: GF111_12740, GF111_13785.
Step 5: 2-Dehydro-3-deoxy-6-phospho-D-gluconate <=> Pyruvate + D-Glyceraldehyde 3-phosphate. Reaction R05605 (GF111_15015, GF111_24365), as in step 4 of module M00008.

[Ectoine biosynthesis, aspartate => ectoine (module M00033, partly present)]
Step 1: L-Aspartate <=> 4-Phospho-L-aspartate. ATP + L-Aspartate <=> ADP + 4-Phospho-L-aspartate (R00480, EC 2.7.2.4). Catalysed by aspartate kinase: lysC (GF111_15095); bifunctional aspartokinase / homoserine dehydrogenase 1: thrA (GF111_09640); bifunctional aspartokinase / homoserine dehydrogenase 2: GF111_13585.
Step 2: 4-Phospho-L-aspartate <=> L-Aspartate 4-semialdehyde. L-Aspartate 4-semialdehyde + Orthophosphate + NADP+ <=> 4-Phospho-L-aspartate + NADPH + H+ (R02291, EC 1.2.1.11). Catalysed by aspartate-semialdehyde dehydrogenase: asd (GF111_14205).
Step 3: L-Aspartate 4-semialdehyde <=> L-2,4-Diaminobutanoate. L-Glutamate + L-Aspartate 4-semialdehyde <=> 2-Oxoglutarate + L-2,4-Diaminobutanoate (R06977, EC 2.6.1.76). Catalysed by diaminobutyrate-2-oxoglutarate transaminase: GF111_00275.
Step 4: L-2,4-Diaminobutanoate <=> N(gamma)-Acetyldiaminobutyrate. Reaction R06978.
Step 5: N(gamma)-Acetyldiaminobutyrate <=> Ectoine. Reaction R06979.

[Further reactions]
* Acetyl-CoA <=> Malonyl-CoA. ATP + Acetyl-CoA + HCO3- <=> ADP + Orthophosphate + Malonyl-CoA (R00742, EC 6.4.1.2). Catalysed by acetyl-CoA carboxylase, biotin carboxylase subunit: accC (GF111_15530); acetyl-CoA carboxylase carboxyl transferase subunit alpha: accA (GF111_18055); acetyl-CoA carboxylase carboxyl transferase subunit beta: accD (GF111_20470); acetyl-CoA carboxylase biotin carboxyl carrier protein: accB (GF111_15535).
* 3-Hydroxypropionyl-CoA <=> Propenoyl-CoA. 3-Hydroxypropionyl-CoA <=> Propenoyl-CoA + H2O (R03045, EC 4.2.1.17). Catalysed by enoyl-CoA hydratase: GF111_22490; 3-hydroxyacyl-CoA dehydrogenase / enoyl-CoA hydratase / 3-hydroxybutyryl-CoA epimerase: fadJ; 3-hydroxyacyl-CoA dehydrogenase / enoyl-CoA hydratase / 3-hydroxybutyryl-CoA epimerase / enoyl-CoA isomerase: fadB.
* Crotonoyl-CoA <=> (S)-3-Hydroxybutanoyl-CoA. (S)-3-Hydroxybutanoyl-CoA <=> Crotonoyl-CoA + H2O (R03026, EC 4.2.1.17). Catalysed by enoyl-CoA hydratase: GF111_22490; 3-hydroxyacyl-CoA dehydrogenase / enoyl-CoA hydratase / 3-hydroxybutyryl-CoA epimerase: fadJ; 3-hydroxyacyl-CoA dehydrogenase / enoyl-CoA hydratase / 3-hydroxybutyryl-CoA epimerase / enoyl-CoA isomerase: fadB.
* (S)-3-Hydroxybutanoyl-CoA <=> Acetoacetyl-CoA. (S)-3-Hydroxybutanoyl-CoA + NAD+ <=> Acetoacetyl-CoA + NADH + H+ (R01975, EC 1.1.1.35). Catalysed by 3-hydroxyacyl-CoA dehydrogenase / enoyl-CoA hydratase / 3-hydroxybutyryl-CoA epimerase: fadJ; 3-hydroxyacyl-CoA dehydrogenase / enoyl-CoA hydratase / 3-hydroxybutyryl-CoA epimerase / enoyl-CoA isomerase: fadB.
* Acetoacetyl-CoA <=> Acetyl-CoA. 2 Acetyl-CoA <=> CoA + Acetoacetyl-CoA (R00238, EC 2.3.1.16, 2.3.1.9). Catalysed by acetyl-CoA C-acetyltransferase: GF111_10150; acetyl-CoA acyltransferase: fadA, fadI.
* 2-Hydroxymuconate <=> gamma-Oxalocrotonate (R03966, EC 5.3.2.6). Catalysed by 4-oxalocrotonate tautomerase: GF111_04875.
* Acetaldehyde <=> Acetyl-CoA. Acetaldehyde + CoA + NAD+ <=> Acetyl-CoA + NADH + H+ (R00228, EC 1.2.1.10). Catalysed by acetaldehyde dehydrogenase / alcohol dehydrogenase: adhE (GF111_24715).
* 2-Hydroxy-5-methyl-cis,cis-muconate <=> 2-Oxo-5-methyl-cis-muconate (R05389, EC 5.3.2.6). Catalysed by 4-oxalocrotonate tautomerase: GF111_04875.
* Oxaloacetate + Acetyl-CoA <=> Citrate. Citrate + CoA <=> Acetyl-CoA + H2O + Oxaloacetate (R00351, EC 2.3.3.1, 2.3.3.5). Catalysed by citrate synthase: GF111_06395; 2-methylcitrate synthase: prpC.
* Isocitrate <=> Oxalosuccinate. Isocitrate + NADP+ <=> Oxalosuccinate + NADPH + H+ (R01899, EC 1.1.1.42). Catalysed by isocitrate dehydrogenase: icd.
* Oxalosuccinate <=> 2-Oxoglutarate. Oxalosuccinate <=> 2-Oxoglutarate + CO2 (R00268, EC 1.1.1.42). Catalysed by isocitrate dehydrogenase: icd.
* 2-Oxoglutarate <=> L-Glutamate. L-Glutamate + NADP+ + H2O <=> 2-Oxoglutarate + Ammonia + NADPH + H+ (R00248, EC 1.4.1.13, 1.4.1.3, 1.4.1.4). Catalysed by glutamate dehydrogenase (NAD(P)+): GF111_26210; glutamate dehydrogenase (NADP+): gdhA (GF111_13920); glutamate synthase (NADPH) large chain: gltB (GF111_15895); glutamate synthase (NADPH) small chain: GF111_15890.
* L-Lysine <=> D-Lysine (R00460, EC 5.1.1.10). Catalysed by amino-acid racemase: GF111_20020.
* Delta1-Piperideine-2-carboxylate <=> L-Pipecolate. L-Pipecolate + NADP+ <=> Delta1-Piperideine-2-carboxylate + NADPH + H+ (R02203, EC 1.5.1.21). Catalysed by delta1-piperideine-2-carboxylate reductase: GF111_03405.
* 2-Oxoadipate <=> (R)-2-Hydroxyglutarate. 2-Oxoadipate + Oxygen <=> (R)-2-Hydroxyglutarate + CO2 (R13011, EC 1.13.11.93). Catalysed by 2-oxoadipate dioxygenase/decarboxylase: GF111_03845.
* Glycine <=> L-Serine. 5,10-Methylenetetrahydrofolate + Glycine + H2O <=> Tetrahydrofolate + L-Serine (R00945, EC 2.1.2.1). Catalysed by glycine hydroxymethyltransferase: GF111_18945.
* Hydroxypyruvate <=> D-Glycerate. D-Glycerate + NAD+ <=> Hydroxypyruvate + NADH + H+ (R01388, EC 1.1.1.81). Catalysed by glyoxylate/hydroxypyruvate/2-ketogluconate reductase: ghrB (GF111_12750); glyoxylate/hydroxypyruvate reductase: ghrA (GF111_02770).
* D-Glycerate <=> 2-Phospho-D-glycerate. D-Glycerate + ATP <=> 2-Phospho-D-glycerate + ADP (R08572, EC 2.7.1.165). Catalysed by glycerate 2-kinase: GF111_07405, GF111_07505.
* 2-Phospho-D-glycerate <=> Phosphoenolpyruvate. 2-Phospho-D-glycerate <=> Phosphoenolpyruvate + H2O (R00658, EC 4.2.1.11). Catalysed by enolase 1/2/3: eno (GF111_00260), eno (GF111_09060).
* trans-Cinnamate <=> cis-3-(3-Carboxyethenyl)-3,5-cyclohexadiene-1,2-diol. trans-Cinnamate + Oxygen + NADH + H+ <=> cis-3-(3-Carboxyethenyl)-3,5-cyclohexadiene-1,2-diol + NAD+ (R06783, EC 1.14.12.19). Catalysed by 3-phenylpropionate/trans-cinnamate dioxygenase ferredoxin reductase component: GF111_17015.
* Acetate <=> Acetyl-CoA. ATP + Acetate + CoA <=> AMP + Diphosphate + Acetyl-CoA (R00235, EC 6.2.1.1). Catalysed by acetyl-CoA synthetase: acs (GF111_11405).
* 10-Formyltetrahydrofolate <=> 5,10-Methenyltetrahydrofolate. 5,10-Methenyltetrahydrofolate + H2O <=> 10-Formyltetrahydrofolate + H+ (R01655, EC 3.5.4.9). Catalysed by methylenetetrahydrofolate dehydrogenase (NADP+) / methenyltetrahydrofolate cyclohydrolase: folD (GF111_07300).
* 5,10-Methenyltetrahydrofolate <=> 5,10-Methylenetetrahydrofolate. 5,10-Methylenetetrahydrofolate + NADP+ <=> 5,10-Methenyltetrahydrofolate + NADPH (R01220, EC 1.5.1.5). Catalysed by methylenetetrahydrofolate dehydrogenase (NADP+) / methenyltetrahydrofolate cyclohydrolase: folD.
* 5,10-Methylenetetrahydrofolate <=> 5-Methyltetrahydrofolate. 5-Methyltetrahydrofolate + NAD+ <=> 5,10-Methylenetetrahydrofolate + NADH + H+ (R07168, EC 1.5.1.54). Catalysed by methylenetetrahydrofolate reductase (NADH): metF (GF111_13590).
* (2R)-3-Sulfolactate <=> 3-Sulfopyruvate. (2R)-3-Sulfolactate + NAD+ <=> 3-Sulfopyruvate + NADH + H+ (R07136, EC 1.1.1.37). Catalysed by malate dehydrogenase: mdh.
* 3-Oxopropanoate <=> Acetyl-CoA. 3-Oxopropanoate + CoA + NAD+ <=> Acetyl-CoA + CO2 + NADH + H+ (R00705, EC 1.2.1.18, 1.2.1.27). Catalysed by malonate-semialdehyde dehydrogenase (acetylating) / methylmalonate-semialdehyde dehydrogenase: GF111_10065, GF111_14075.
* 3-Oxopropanoate <=> Acetyl-CoA. 3-Oxopropanoate + CoA + NADP+ <=> Acetyl-CoA + CO2 + NADPH + H+ (R00706, EC 1.2.1.18). Catalysed by malonate-semialdehyde dehydrogenase (acetylating) / methylmalonate-semialdehyde dehydrogenase: GF111_10065, GF111_14075.
* D-Fructose 6-phosphate <=> D-Fructose 1,6-bisphosphate. ATP + D-Fructose 6-phosphate <=> ADP + D-Fructose 1,6-bisphosphate (R00756, EC 2.7.1.11). Catalysed by 6-phosphofructokinase 1: pfkA (GF111_13470).
* Oxaloacetate <=> Phosphoenolpyruvate. ATP + Oxaloacetate <=> ADP + Phosphoenolpyruvate + CO2 (R00341, EC 4.1.1.49). Catalysed by phosphoenolpyruvate carboxykinase (ATP): pckA (GF111_01890), pckA (GF111_14405).
* (S)-Malate <=> Pyruvate + CO2. (S)-Malate + NADP+ <=> Pyruvate + CO2 + NADPH + H+ (R00216, EC 1.1.1.40). Catalysed by malate dehydrogenase (oxaloacetate-decarboxylating)(NADP+): maeB (GF111_19690).
* Acetaldehyde <=> Acetate. Acetaldehyde + NADP+ + H2O <=> Acetate + NADPH + H+ (R00711, EC 1.2.1.-). Catalysed by aldehyde dehydrogenase: GF111_00355.
* Glycolate <=> Glyoxylate. Glycolate + NADP+ <=> Glyoxylate + NADPH + H+ (R00465, EC 1.1.1.79). Catalysed by glyoxylate/hydroxypyruvate/2-ketogluconate reductase: ghrB; glyoxylate/hydroxypyruvate reductase: ghrA.
* (S)-Malate <=> Glyoxylate. (S)-Malate + CoA <=> Acetyl-CoA + H2O + Glyoxylate (R00472, EC 2.3.3.9). Catalysed by malate synthase: aceB (GF111_15000).
* Pyruvate <=> Phosphoenolpyruvate. ATP + Pyruvate <=> ADP + Phosphoenolpyruvate (R00200, EC 2.7.1.40). Catalysed by pyruvate kinase: pykF (GF111_01335), pyk (GF111_24350).
* Phosphonoacetaldehyde <=> Acetaldehyde. Phosphonoacetaldehyde + H2O <=> Acetaldehyde + Orthophosphate (R00747, EC 3.11.1.1). Catalysed by phosphonoacetaldehyde hydrolase: GF111_01685.
